AGORA2 Acinetobacter baumannii OIFC074: Tyrosine metabolism
Organism: Acinetobacter baumannii OIFC074
9 reactions and 15 genes.

1. 5 carboxymethyl 2 hydroxymuconate delta isomerase, EC 5.3.3.10
   5-Carboxymethyl-2-hydroxymuconate <-> 5-Carboxy-2-oxohept-3-enedioate  (cytosol)
   Genes: ACIN5074_RS18690

2. Arogenate dehydrogenase (NAD+), EC 1.3.1.43
   L-Arogenate + NAD+ <-> CO2 + NADH + L-tyrosine  (cytosol)
   Genes: 903901.3.407_23.peg

3. Tyrosine Transaminase, EC 2.6.1.1, 2.6.1.5, 2.6.1.57, 2.6.1.9
   2-Oxoglutarate + L-tyrosine <-> 3-(4-hydroxyphenyl)pyruvate + L-glutamate  (cytosol)
   Genes: 903901.3.1669_21.peg or 903901.3.1931_20.peg or 903901.3.2526_16.peg or 903901.3.3137_21.peg or 903901.3.3361_21.peg or 903901.3.3434_21.peg or 903901.3.3466_21.peg or 903901.3.3481_21.peg or 903901.3.3699_21.peg or 903901.3.427_21.peg

4. 4-Hydroxyphenylpyruvate:Oxygen Oxidoreductase, EC 1.13.11.27
   3-(4-hydroxyphenyl)pyruvate + O2 -> CO2 + homogentisate  (cytosol)
   Genes: ACIN5074_RS21240

5. indolepyruvate ferredoxin oxidoreductase (hydroxyphenylpyvurate), EC 1.2.7.8
   3-(4-hydroxyphenyl)pyruvate + CoA + Oxidized ferredoxin + H+ <-> CO2 + Reduced ferredoxin + 4-Hydroxyphenylacetyl-CoA  (cytosol)

6. phenylacetate-CoA ligase (hydroxyphenylacetate), EC 6.2.1.-
   4-hydroxyphenylacetate + ATP + CoA <-> AMP + 4-Hydroxyphenylacetyl-CoA + Diphosphate  (cytosol)

7. prephenate dehydrogenase, EC 1.3.1.12
   NAD+ + Prephenate -> 3-(4-hydroxyphenyl)pyruvate + CO2 + NADH  (cytosol)
   Genes: 903901.3.407_23.peg

8. PrephenateNADP+ oxidoreductase(decarboxylating), EC 1.3.1.13
   NADP+ + Prephenate -> 3-(4-hydroxyphenyl)pyruvate + CO2 + NADPH  (cytosol)
   Genes: ACIN5074_RS06925

9. Tyramine:Oxygen Oxidoreductase (Deaminating) (Flavin-Containing) (Cytosol), EC 1.4.3.21, 1.4.3.4, 1.4.9.2, 1.4.99.4
   H2O + O2 + Tyramine -> (4-hydroxyphenyl)acetaldehyde + Hydrogen peroxide + Ammonium  (cytosol)
   Genes: ACIN5074_RS07455